One subsystem of AGORA2 Escherichia coli KTE19, a genome-scale metabolic model of Escherichia coli KTE19, version 2.01: 1139 reactions (part 4 of 6).

- glycine betaine [periplasm] + H+ [periplasm] <=> glycine betaine [cytosol] + H+ [cytosol]. Glycine betaine transport via proton symport, reversible, periplasmatic, no gene assigned.
- Glycerol 3-phosphate [extracellular space] <=> Glycerol 3-phosphate [periplasm]. Glycerol 3-phosphate diffusion extracellular to periplasm, no gene assigned.
- ATP [cytosol] + Glycerol 3-phosphate [periplasm] + H2O [cytosol] => ADP [cytosol] + Glycerol 3-phosphate [cytosol] + H+ [cytosol] + phosphate [cytosol]. sn-Glycerol 3-phosphate transport via ABC system, periplasmatic (EC 3.6.3.20), no gene assigned.
- Glycerol 3-phosphate [periplasm] + H+ [periplasm] => Glycerol 3-phosphate [cytosol] + H+ [cytosol]. glycerol-3-phosphate transport in via proton symport irreversible, periplasmatic, no gene assigned.
- glycolate [extracellular space] <=> glycolate [periplasm]. glycolate diffusion extracellular to periplasm, no gene assigned.
- glycolate [periplasm] + H+ [periplasm] <=> glycolate [cytosol] + H+ [cytosol]. glycolate transport via proton symport, reversible, periplasmatic, no gene assigned.
- Gly-Cys [extracellular space] <=> Gly-Cys [periplasm]. Gly-Cys diffusion extracellular to periplasm, no gene assigned.
- ATP [cytosol] + Gly-Cys [periplasm] + H2O [cytosol] => ADP [cytosol] + Gly-Cys [cytosol] + H+ [cytosol] + phosphate [cytosol]. Gly-Cys ABC transporter, periplasmatic, no gene assigned.
- Glycerol [extracellular space] <=> Glycerol [periplasm]. Glycerol diffusion extracellular to periplasm, no gene assigned.
- Glycerol [cytosol] <=> Glycerol [periplasm]. Glycerol Transport via Channel, periplasmatic, no gene assigned.
- Glycyl-L-glutamine [extracellular space] <=> Glycyl-L-glutamine [periplasm]. Glycyl-L-glutamine diffusion extracellular to periplasm, no gene assigned.
- ATP [cytosol] + Glycyl-L-glutamine [periplasm] + H2O [cytosol] => ADP [cytosol] + Glycyl-L-glutamine [cytosol] + H+ [cytosol] + phosphate [cytosol]. Glycyl-L-glutamine transport via ABC system, periplasmatic, no gene assigned.
- Glycyl-L-glutamate [extracellular space] <=> Glycyl-L-glutamate [periplasm]. Glycyl-L-glutamate diffusion extracellular to periplasm, no gene assigned.
- ATP [cytosol] + Glycyl-L-glutamate [periplasm] + H2O [cytosol] => ADP [cytosol] + Glycyl-L-glutamate [cytosol] + H+ [cytosol] + phosphate [cytosol]. Glycyl-L-glutamate transport via ABC system, periplasmatic, no gene assigned.
- Glycylleucine [extracellular space] <=> Glycylleucine [periplasm]. Glycylleucine diffusion extracellular to periplasm, no gene assigned.
- Glycylleucine [periplasm] + H+ [periplasm] => Glycylleucine [cytosol] + H+ [cytosol]. Transport of Glycylleucine by the Apical Pept1 Amino Acid Transporters, periplasmatic, no gene assigned.
- Glycyl-L-methionine [extracellular space] <=> Glycyl-L-methionine [periplasm]. Glycyl-L-methionine diffusion extracellular to periplasm, no gene assigned.
- ATP [cytosol] + Glycyl-L-methionine [periplasm] + H2O [cytosol] => ADP [cytosol] + Glycyl-L-methionine [cytosol] + H+ [cytosol] + phosphate [cytosol]. Glycyl-L-methionine transport via ABC system, periplasmatic, no gene assigned.
- Glycylphenylalanine [extracellular space] <=> Glycylphenylalanine [periplasm]. Glycylphenylalanine diffusion extracellular to periplasm, no gene assigned.
- ATP [cytosol] + Glycylphenylalanine [periplasm] + H2O [cytosol] => ADP [cytosol] + Glycylphenylalanine [cytosol] + H+ [cytosol] + phosphate [cytosol]. Glycyl-L-phenylalanine transport via ABC system, periplasmatic, no gene assigned.
- Glycylproline [extracellular space] <=> Glycylproline [periplasm]. Glycylproline diffusion extracellular to periplasm, no gene assigned.
- ATP [cytosol] + Glycylproline [periplasm] + H2O [cytosol] => ADP [cytosol] + Glycylproline [cytosol] + H+ [cytosol] + phosphate [cytosol]. Glycyl-L-proline transport via ABC system, periplasmatic, no gene assigned.
- Glycyl-L-tyrosine [extracellular space] <=> Glycyl-L-tyrosine [periplasm]. Glycyl-L-tyrosine diffusion extracellular to periplasm, no gene assigned.
- ATP [cytosol] + Glycyl-L-tyrosine [periplasm] + H2O [cytosol] => ADP [cytosol] + Glycyl-L-tyrosine [cytosol] + H+ [cytosol] + phosphate [cytosol]. Glycyl-L-tyrosine transport via ABC system, periplasmatic, no gene assigned.
- Glycine [extracellular space] <=> Glycine [periplasm]. Glycine diffusion extracellular to periplasm, no gene assigned.
- Glycine [periplasm] + H+ [periplasm] <=> Glycine [cytosol] + H+ [cytosol]. Glycine Reversible Transport via Proton Symport, periplasmatic, no gene assigned.
- Gemfibrozil 1-O-Beta-Glucuronide [extracellular space] <=> Gemfibrozil 1-O-Beta-Glucuronide [periplasm]. Gemfibrozil 1-O-Beta-Glucuronide diffusion extracellular to periplasm, no gene assigned.
- Gemfibrozil 1-O-Beta-Glucuronide [periplasm] + H+ [periplasm] => Gemfibrozil 1-O-Beta-Glucuronide [cytosol] + H+ [cytosol]. Glucuronate transport in via proton symport Gemfibrozil 1-O-Beta-Glucuronide, periplasmatic, no gene assigned.
- M3 Glucuronide [extracellular space] <=> M3 Glucuronide [periplasm]. M3 Glucuronide diffusion extracellular to periplasm, no gene assigned.
- M3 Glucuronide [periplasm] + H+ [periplasm] => M3 Glucuronide [cytosol] + H+ [cytosol]. Glucuronate transport in via proton symport M3 Glucuronide, periplasmatic, no gene assigned.
- Gemfibrozil M3 (Benzoic Acid Metabolite) [cytosol] => Gemfibrozil M3 (Benzoic Acid Metabolite) [periplasm]. beta-glucuronidase reaction product export Gemfibrozil M3 (Benzoic Acid Metabolite), periplasmatic, no gene assigned.
- Gemfibrozil M3 (Benzoic Acid Metabolite) [extracellular space] <=> Gemfibrozil M3 (Benzoic Acid Metabolite) [periplasm]. Gemfibrozil M3 (Benzoic Acid Metabolite) diffusion extracellular to periplasm, no gene assigned.
- M2 Glucuronide [extracellular space] <=> M2 Glucuronide [periplasm]. M2 Glucuronide diffusion extracellular to periplasm, no gene assigned.
- M2 Glucuronide [periplasm] + H+ [periplasm] => M2 Glucuronide [cytosol] + H+ [cytosol]. Glucuronate transport in via proton symport M2 Glucuronide, periplasmatic, no gene assigned.
- Gemfibrozil M2 (Benzyl Alcohol Metabolite) [cytosol] => Gemfibrozil M2 (Benzyl Alcohol Metabolite) [periplasm]. beta-glucuronidase reaction product export Gemfibrozil M2 (Benzyl Alcohol Metabolite), periplasmatic, no gene assigned.
- Gemfibrozil M2 (Benzyl Alcohol Metabolite) [extracellular space] <=> Gemfibrozil M2 (Benzyl Alcohol Metabolite) [periplasm]. Gemfibrozil M2 (Benzyl Alcohol Metabolite) diffusion extracellular to periplasm, no gene assigned.
- M1 Glucuronide [extracellular space] <=> M1 Glucuronide [periplasm]. M1 Glucuronide diffusion extracellular to periplasm, no gene assigned.
- M1 Glucuronide [periplasm] + H+ [periplasm] => M1 Glucuronide [cytosol] + H+ [cytosol]. Glucuronate transport in via proton symport M1 Glucuronide, periplasmatic, no gene assigned.
- Gemfibrozil M1 (4-Ring Hydroxylated Metabolite) [cytosol] => Gemfibrozil M1 (4-Ring Hydroxylated Metabolite) [periplasm]. beta-glucuronidase reaction product export Gemfibrozil M1 (4-Ring Hydroxylated Metabolite), periplasmatic, no gene assigned.
- Gemfibrozil M1 (4-Ring Hydroxylated Metabolite) [extracellular space] <=> Gemfibrozil M1 (4-Ring Hydroxylated Metabolite) [periplasm]. Gemfibrozil M1 (4-Ring Hydroxylated Metabolite) diffusion extracellular to periplasm, no gene assigned.
- Gemfibrozil [cytosol] => Gemfibrozil [periplasm]. beta-glucuronidase reaction product export Gemfibrozil, periplasmatic, no gene assigned.
- Gemfibrozil [extracellular space] <=> Gemfibrozil [periplasm]. Gemfibrozil diffusion extracellular to periplasm, no gene assigned.
- Guanosine [extracellular space] <=> Guanosine [periplasm]. Guanosine diffusion extracellular to periplasm, no gene assigned.
- Guanosine [periplasm] + H+ [periplasm] <=> Guanosine [cytosol] + H+ [cytosol]. Guanosine Transport in via Proton Symport Reversible, periplasmatic, no gene assigned.
- glucuronide-thiomethyl-acetaminophen conjugate [extracellular space] <=> glucuronide-thiomethyl-acetaminophen conjugate [periplasm]. glucuronide-thiomethyl-acetaminophen conjugate diffusion extracellular to periplasm, no gene assigned.
- glucuronide-thiomethyl-acetaminophen conjugate [periplasm] + H+ [periplasm] => glucuronide-thiomethyl-acetaminophen conjugate [cytosol] + H+ [cytosol]. Glucuronate transport in via proton symport glucuronide-thiomethyl-acetaminophen conjugate, periplasmatic, no gene assigned.
- H2O [extracellular space] <=> H2O [periplasm]. Water diffusion extracellular to periplasm, no gene assigned.
- H2O [periplasm] <=> H2O [cytosol]. H2O Transport via Diffusion, periplasmatic, no gene assigned.
- Hydrogen [cytosol] <=> Hydrogen [periplasm]. hydrogen transport, periplasmatic, no gene assigned.
- Hydrogen [extracellular space] <=> Hydrogen [periplasm]. Hydrogen diffusion extracellular to periplasm, no gene assigned.
- Hexadecanoate (n-C16:0) [extracellular space] <=> Hexadecanoate (n-C16:0) [periplasm]. Hexadecanoate (n-C16:0) diffusion extracellular to periplasm, no gene assigned.
- H+ [periplasm] + Hexadecanoate (n-C16:0) [periplasm] => H+ [cytosol] + Hexadecanoate (n-C16:0) [cytosol]. Hexadecanoate transport via proton symport, periplasmatic, no gene assigned.
- hexanesulfonate [extracellular space] <=> hexanesulfonate [periplasm]. hexanesulfonate diffusion extracellular to periplasm, no gene assigned.
- ATP [cytosol] + H2O [cytosol] + hexanesulfonate [periplasm] => ADP [cytosol] + H+ [cytosol] + hexanesulfonate [cytosol] + phosphate [cytosol]. hexanesulfonate transport via ABC system, periplasmatic, no gene assigned.
- ATP [cytosol] + H2O [cytosol] + Hg2+ [cytosol] => ADP [cytosol] + H+ [cytosol] + Hg2+ [periplasm] + phosphate [cytosol]. Mercury (Hg+2) ABC transporter, periplasmatic, no gene assigned.
- Hg2+ [extracellular space] <=> Hg2+ [periplasm]. Hg2+ diffusion extracellular to periplasm, no gene assigned.
- L-histidine [extracellular space] <=> L-histidine [periplasm]. L-histidine diffusion extracellular to periplasm, no gene assigned.
- L-histidine [cytosol] <=> L-histidine [periplasm]. Transport of L-Histidine by Y+ Transporter, periplasmatic, no gene assigned.
- ATP [cytosol] + H2O [cytosol] + L-histidine [periplasm] => ADP [cytosol] + H+ [cytosol] + L-histidine [cytosol] + phosphate [cytosol]. L-histidine transport via ABC system, periplasmatic (EC 3.6.3.21), no gene assigned.
- H+ [periplasm] + L-histidine [periplasm] => H+ [cytosol] + L-histidine [cytosol]. L histidine transport in via proton symport, periplasmatic, no gene assigned.
- Hesperetin 3,7-Diglucuronide [extracellular space] <=> Hesperetin 3,7-Diglucuronide [periplasm]. Hesperetin 3,7-Diglucuronide diffusion extracellular to periplasm, no gene assigned.
- H+ [periplasm] + Hesperetin 3,7-Diglucuronide [periplasm] => H+ [cytosol] + Hesperetin 3,7-Diglucuronide [cytosol]. Glucuronate transport in via proton symport Hesperetin 3 7-Diglucuronide, periplasmatic, no gene assigned.
- Hesperetin 3-O-Glucuronide 7-Sulfate [extracellular space] <=> Hesperetin 3-O-Glucuronide 7-Sulfate [periplasm]. Hesperetin 3-O-Glucuronide 7-Sulfate diffusion extracellular to periplasm, no gene assigned.
- H+ [periplasm] + Hesperetin 3-O-Glucuronide 7-Sulfate [periplasm] => H+ [cytosol] + Hesperetin 3-O-Glucuronide 7-Sulfate [cytosol]. Glucuronate transport in via proton symport Hesperetin 3-O-Glucuronide 7-Sulfate, periplasmatic, no gene assigned.
- Hesperetin 3-O-Glucuronide (Aglycone Of Hesperidin) [extracellular space] <=> Hesperetin 3-O-Glucuronide (Aglycone Of Hesperidin) [periplasm]. Hesperetin 3-O-Glucuronide (Aglycone Of Hesperidin) diffusion extracellular to periplasm, no gene assigned.
- H+ [periplasm] + Hesperetin 3-O-Glucuronide (Aglycone Of Hesperidin) [periplasm] => H+ [cytosol] + Hesperetin 3-O-Glucuronide (Aglycone Of Hesperidin) [cytosol]. Glucuronate transport in via proton symport Hesperetin 3-O-Glucuronide (Aglycone Of Hesperidin), periplasmatic, no gene assigned.
- Hesperetin 3-O-Glucuronide (Aglycone Of Hesperidin) [cytosol] => Hesperetin 3-O-Glucuronide (Aglycone Of Hesperidin) [periplasm]. beta-glucuronidase reaction product export Hesperetin 3-O-Glucuronide (Aglycone Of Hesperidin), periplasmatic, no gene assigned.
- Hesperetin 3-O-Sulfate [cytosol] => Hesperetin 3-O-Sulfate [periplasm]. beta-glucuronidase reaction product export Hesperetin 3-O-Sulfate, periplasmatic, no gene assigned.
- Hesperetin 3-O-Sulfate [extracellular space] <=> Hesperetin 3-O-Sulfate [periplasm]. Hesperetin 3-O-Sulfate diffusion extracellular to periplasm, no gene assigned.
- Hesperetin 7-O-Glucuronide 3-Sulfate [extracellular space] <=> Hesperetin 7-O-Glucuronide 3-Sulfate [periplasm]. Hesperetin 7-O-Glucuronide 3-Sulfate diffusion extracellular to periplasm, no gene assigned.
- H+ [periplasm] + Hesperetin 7-O-Glucuronide 3-Sulfate [periplasm] => H+ [cytosol] + Hesperetin 7-O-Glucuronide 3-Sulfate [cytosol]. Glucuronate transport in via proton symport Hesperetin 7-O-Glucuronide 3-Sulfate, periplasmatic, no gene assigned.
- Hesperetin 7-O-Glucuronide (Aglycone Of Hesperidin) [extracellular space] <=> Hesperetin 7-O-Glucuronide (Aglycone Of Hesperidin) [periplasm]. Hesperetin 7-O-Glucuronide (Aglycone Of Hesperidin) diffusion extracellular to periplasm, no gene assigned.
- H+ [periplasm] + Hesperetin 7-O-Glucuronide (Aglycone Of Hesperidin) [periplasm] => H+ [cytosol] + Hesperetin 7-O-Glucuronide (Aglycone Of Hesperidin) [cytosol]. Glucuronate transport in via proton symport Hesperetin 7-O-Glucuronide (Aglycone Of Hesperidin), periplasmatic, no gene assigned.
- Hesperetin 7-O-Glucuronide (Aglycone Of Hesperidin) [cytosol] => Hesperetin 7-O-Glucuronide (Aglycone Of Hesperidin) [periplasm]. beta-glucuronidase reaction product export Hesperetin 7-O-Glucuronide (Aglycone Of Hesperidin), periplasmatic, no gene assigned.
- Hesperetin 7-O-Sulfate [cytosol] => Hesperetin 7-O-Sulfate [periplasm]. beta-glucuronidase reaction product export Hesperetin 7-O-Sulfate, periplasmatic, no gene assigned.
- Hesperetin 7-O-Sulfate [extracellular space] <=> Hesperetin 7-O-Sulfate [periplasm]. Hesperetin 7-O-Sulfate diffusion extracellular to periplasm, no gene assigned.
- Hesperetin [cytosol] => Hesperetin [periplasm]. beta-glucuronidase reaction product export Hesperetin, periplasmatic, no gene assigned.
- Hesperetin [extracellular space] <=> Hesperetin [periplasm]. Hesperetin diffusion extracellular to periplasm, no gene assigned.
- Hypoxanthine [extracellular space] <=> Hypoxanthine [periplasm]. Hypoxanthine diffusion extracellular to periplasm, no gene assigned.
- Hypoxanthine [periplasm] => Hypoxanthine [cytosol]. Hypoxanthine transport irreversible, periplasmatic, no gene assigned.
- H+ [extracellular space] <=> H+ [periplasm]. proton diffusion extracellular to periplasm, no gene assigned.
- ibuprofen acyl glucuronide [extracellular space] <=> ibuprofen acyl glucuronide [periplasm]. ibuprofen acyl glucuronide diffusion extracellular to periplasm, no gene assigned.
- H+ [periplasm] + ibuprofen acyl glucuronide [periplasm] => H+ [cytosol] + ibuprofen acyl glucuronide [cytosol]. Glucuronate transport in via proton symport ibuprofen acyl glucuronide, periplasmatic, no gene assigned.
- ibuprofen-S [cytosol] => ibuprofen-S [periplasm]. beta-glucuronidase reaction product export ibuprofen-S, periplasmatic, no gene assigned.
- ibuprofen-S [extracellular space] <=> ibuprofen-S [periplasm]. ibuprofen-S diffusion extracellular to periplasm, no gene assigned.
- L-Idonate [extracellular space] <=> L-Idonate [periplasm]. L-Idonate diffusion extracellular to periplasm, no gene assigned.
- H+ [periplasm] + L-Idonate [periplasm] <=> H+ [cytosol] + L-Idonate [cytosol]. L-idonate transport via proton symport, reversible, periplasmatic (EC 3.6.3), no gene assigned.
- L-isoleucine [extracellular space] <=> L-isoleucine [periplasm]. L-isoleucine diffusion extracellular to periplasm, no gene assigned.
- ATP [cytosol] + H2O [cytosol] + L-isoleucine [periplasm] => ADP [cytosol] + H+ [cytosol] + L-isoleucine [cytosol] + phosphate [cytosol]. L-isoleucine transport via ABC system, periplasmatic, no gene assigned.
- H+ [periplasm] + L-isoleucine [periplasm] <=> H+ [cytosol] + L-isoleucine [cytosol]. L-isoleucine reversible transport via proton symport, periplasmatic, no gene assigned.
- Indomethacin Glucuronide [extracellular space] <=> Indomethacin Glucuronide [periplasm]. Indomethacin Glucuronide diffusion extracellular to periplasm, no gene assigned.
- H+ [periplasm] + Indomethacin Glucuronide [periplasm] => H+ [cytosol] + Indomethacin Glucuronide [cytosol]. Glucuronate transport in via proton symport Indomethacin Glucuronide, periplasmatic, no gene assigned.
- Indomethacin [cytosol] => Indomethacin [periplasm]. beta-glucuronidase reaction product export Indomethacin, periplasmatic, no gene assigned.
- Indomethacin [extracellular space] <=> Indomethacin [periplasm]. Indomethacin diffusion extracellular to periplasm, no gene assigned.
- indole-3-acetate [extracellular space] <=> indole-3-acetate [periplasm]. indole-3-acetate diffusion extracellular to periplasm, no gene assigned.
- H+ [periplasm] + indole-3-acetate [periplasm] <=> H+ [cytosol] + indole-3-acetate [cytosol]. Indole-3-acetate transport in via proton symport reversible, periplasmatic, no gene assigned.
- Indole [extracellular space] <=> Indole [periplasm]. Indole diffusion extracellular to periplasm, no gene assigned.
- H+ [periplasm] + Indole [periplasm] <=> H+ [cytosol] + Indole [cytosol]. Indole transport via proton symport, reversible, periplasmatic, no gene assigned.
- Inosine [extracellular space] <=> Inosine [periplasm]. Inosine diffusion extracellular to periplasm, no gene assigned.
- H+ [periplasm] + Inosine [periplasm] <=> H+ [cytosol] + Inosine [cytosol]. Inosine Transport in via Proton Symport, Reversible, periplasmatic, no gene assigned.
- Indanyl Glucuronide M1 [extracellular space] <=> Indanyl Glucuronide M1 [periplasm]. Indanyl Glucuronide M1 diffusion extracellular to periplasm, no gene assigned.
- H+ [periplasm] + Indanyl Glucuronide M1 [periplasm] => H+ [cytosol] + Indanyl Glucuronide M1 [cytosol]. Glucuronate transport in via proton symport Indanyl Glucuronide M1, periplasmatic, no gene assigned.
- Indinavir [cytosol] => Indinavir [periplasm]. beta-glucuronidase reaction product export Indinavir, periplasmatic, no gene assigned.
- Indinavir [extracellular space] <=> Indinavir [periplasm]. Indinavir diffusion extracellular to periplasm, no gene assigned.
- Isethionic acid [extracellular space] <=> Isethionic acid [periplasm]. Isethionic acid diffusion extracellular to periplasm, no gene assigned.
- ATP [cytosol] + H2O [cytosol] + Isethionic acid [periplasm] => ADP [cytosol] + H+ [cytosol] + Isethionic acid [cytosol] + phosphate [cytosol]. isethionate transport via ABC system, periplasmatic, no gene assigned.
- Isoniazid [extracellular space] <=> Isoniazid [periplasm]. Isoniazid diffusion extracellular to periplasm, no gene assigned.
- Isoniazid [periplasm] <=> Isoniazid [cytosol]. Isoniazid permease, periplasmatic, no gene assigned.
- Isosorbide 5-Mononitrate 2-Beta-D-Glucuronide [extracellular space] <=> Isosorbide 5-Mononitrate 2-Beta-D-Glucuronide [periplasm]. Isosorbide 5-Mononitrate 2-Beta-D-Glucuronide diffusion extracellular to periplasm, no gene assigned.
- H+ [periplasm] + Isosorbide 5-Mononitrate 2-Beta-D-Glucuronide [periplasm] => H+ [cytosol] + Isosorbide 5-Mononitrate 2-Beta-D-Glucuronide [cytosol]. Glucuronate transport in via proton symport Isosorbide 5-Mononitrate 2-Beta-D-Glucuronide, periplasmatic, no gene assigned.
- Isosorbide 5-Mononitrate [cytosol] => Isosorbide 5-Mononitrate [periplasm]. beta-glucuronidase reaction product export Isosorbide 5-Mononitrate, periplasmatic, no gene assigned.
- Isosorbide 5-Mononitrate [extracellular space] <=> Isosorbide 5-Mononitrate [periplasm]. Isosorbide 5-Mononitrate  diffusion extracellular to periplasm, no gene assigned.
- Ketoprofen Glucuronide [extracellular space] <=> Ketoprofen Glucuronide [periplasm]. Ketoprofen Glucuronide diffusion extracellular to periplasm, no gene assigned.
- H+ [periplasm] + Ketoprofen Glucuronide [periplasm] => H+ [cytosol] + Ketoprofen Glucuronide [cytosol]. Glucuronate transport in via proton symport Ketoprofen Glucuronide, periplasmatic, no gene assigned.
- Ketoprofen (2-(3-Benzoylphenyl)Propionic Acid) [cytosol] => Ketoprofen (2-(3-Benzoylphenyl)Propionic Acid) [periplasm]. beta-glucuronidase reaction product export Ketoprofen (2-(3-Benzoylphenyl)Propionic Acid), periplasmatic, no gene assigned.
- Ketoprofen (2-(3-Benzoylphenyl)Propionic Acid) [extracellular space] <=> Ketoprofen (2-(3-Benzoylphenyl)Propionic Acid) [periplasm]. Ketoprofen (2-(3-Benzoylphenyl)Propionic Acid) diffusion extracellular to periplasm, no gene assigned.
- potassium [extracellular space] <=> potassium [periplasm]. potassium diffusion extracellular to periplasm, no gene assigned.
- potassium [periplasm] <=> potassium [cytosol]. potassium transport via uniport reversible (facilitated diffusion), periplasmatic, no gene assigned.
- H+ [periplasm] + potassium [cytosol] => H+ [cytosol] + potassium [periplasm]. potassium proton antiporter irreversible, periplasmatic, no gene assigned.
- Lactulose [extracellular space] <=> Lactulose [periplasm]. Lactulose diffusion extracellular to periplasm, no gene assigned.
- H+ [periplasm] + Lactulose [periplasm] <=> H+ [cytosol] + Lactulose [cytosol]. Lactulose transport via proton symport, periplasmatic, no gene assigned.
- D-lactate [extracellular space] <=> D-lactate [periplasm]. D-lactate diffusion extracellular to periplasm, no gene assigned.
- H+ [periplasm] + D-lactate [periplasm] <=> H+ [cytosol] + D-lactate [cytosol]. D-Lactate Transport via Proton Symport, periplasmatic, no gene assigned.
- L-lactate [extracellular space] <=> L-lactate [periplasm]. L-lactate diffusion extracellular to periplasm, no gene assigned.
- H+ [periplasm] + L-lactate [periplasm] <=> H+ [cytosol] + L-lactate [cytosol]. L-Lactate Reversible Transport via Proton Symport, periplasmatic, no gene assigned.
- Lactose [extracellular space] <=> Lactose [periplasm]. Lactose diffusion extracellular to periplasm, no gene assigned.
- ATP [cytosol] + H2O [cytosol] + Lactose [periplasm] => ADP [cytosol] + H+ [cytosol] + Lactose [cytosol] + phosphate [cytosol]. lactose transport via ABC system (import), periplasmatic, no gene assigned.
- H+ [periplasm] + Lactose [periplasm] <=> H+ [cytosol] + Lactose [cytosol]. Lactose transport via proton symport, periplasmatic, no gene assigned.
- L-cysteate(1-) [extracellular space] <=> L-cysteate(1-) [periplasm]. L-cysteate(1-) diffusion extracellular to periplasm, no gene assigned.
- L-cysteate(1-) [periplasm] + ATP [cytosol] + H2O [cytosol] => L-cysteate(1-) [cytosol] + ADP [cytosol] + H+ [cytosol] + phosphate [cytosol]. L-cysteate transport via ABC system, periplasmatic, no gene assigned.
- L-leucine [extracellular space] <=> L-leucine [periplasm]. L-leucine diffusion extracellular to periplasm, no gene assigned.
- ATP [cytosol] + H2O [cytosol] + L-leucine [periplasm] => ADP [cytosol] + H+ [cytosol] + L-leucine [cytosol] + phosphate [cytosol]. L-leucine transport via ABC system, periplasmatic, no gene assigned.
- H+ [periplasm] + L-leucine [periplasm] <=> H+ [cytosol] + L-leucine [cytosol]. L-leucine reversible transport via proton symport, periplasmatic, no gene assigned.
- Losartan-E3174/ losartan-M6 [cytosol] => Losartan-E3174/ losartan-M6 [periplasm]. beta-glucuronidase reaction product export Losartan-E3174/ losartan-M6, periplasmatic, no gene assigned.
- Losartan-E3174/ losartan-M6 [extracellular space] <=> Losartan-E3174/ losartan-M6 [periplasm]. Losartan-E3174/ losartan-M6 diffusion extracellular to periplasm, no gene assigned.
- Losartan-N1-glucuronide [extracellular space] <=> Losartan-N1-glucuronide [periplasm]. Losartan-N1-glucuronide diffusion extracellular to periplasm, no gene assigned.
- H+ [periplasm] + Losartan-N1-glucuronide [periplasm] => H+ [cytosol] + Losartan-N1-glucuronide [cytosol]. Glucuronate transport in via proton symport Losartan-N1-glucuronide, periplasmatic, no gene assigned.
- Losartan-M4 (glucuronide derivative) [extracellular space] <=> Losartan-M4 (glucuronide derivative) [periplasm]. Losartan-M4 (glucuronide derivative) diffusion extracellular to periplasm, no gene assigned.
- H+ [periplasm] + Losartan-M4 (glucuronide derivative) [periplasm] => H+ [cytosol] + Losartan-M4 (glucuronide derivative) [cytosol]. Glucuronate transport in via proton symport Losartan-M4 (glucuronide derivative), periplasmatic, no gene assigned.
- Losartan-N2-glucuronide / Losartan-M7 [extracellular space] <=> Losartan-N2-glucuronide / Losartan-M7 [periplasm]. Losartan-N2-glucuronide / Losartan-M7 diffusion extracellular to periplasm, no gene assigned.
- H+ [periplasm] + Losartan-N2-glucuronide / Losartan-M7 [periplasm] => H+ [cytosol] + Losartan-N2-glucuronide / Losartan-M7 [cytosol]. Glucuronate transport in via proton symport Losartan-N2-glucuronide / Losartan-M7, periplasmatic, no gene assigned.
- Losartan [cytosol] => Losartan [periplasm]. beta-glucuronidase reaction product export Losartan, periplasmatic, no gene assigned.
- Losartan [extracellular space] <=> Losartan [periplasm]. Losartan diffusion extracellular to periplasm, no gene assigned.
- Glycodeoxycholic Acid [extracellular space] <=> Glycodeoxycholic Acid [periplasm]. Glycodeoxycholic Acid diffusion extracellular to periplasm, no gene assigned.
- Maltohexaose [extracellular space] <=> Maltohexaose [periplasm]. Maltohexaose diffusion extracellular to periplasm, no gene assigned.
- ATP [cytosol] + H2O [cytosol] + Maltohexaose [periplasm] => ADP [cytosol] + H+ [cytosol] + Maltohexaose [cytosol] + phosphate [cytosol]. maltohexaose transport via ABC system, periplasmatic, no gene assigned.
- maltotriose [extracellular space] <=> maltotriose [periplasm]. maltotriose diffusion extracellular to periplasm, no gene assigned.
- ATP [cytosol] + H2O [cytosol] + maltotriose [periplasm] => ADP [cytosol] + H+ [cytosol] + maltotriose [cytosol] + phosphate [cytosol]. Maltotriose transport via ABC system, periplasmatic (EC 3.6.3), no gene assigned.
- Maltose [extracellular space] <=> Maltose [periplasm]. Maltose diffusion extracellular to periplasm, no gene assigned.
- ATP [cytosol] + H2O [cytosol] + Maltose [periplasm] => ADP [cytosol] + H+ [cytosol] + Maltose [cytosol] + phosphate [cytosol]. maltose transport via ABC system, periplasmatic (EC 3.6.3.19), no gene assigned.
- Maltose [periplasm] + Phosphoenolpyruvate [cytosol] => Maltose 6-phosphate [cytosol] + Pyruvate [cytosol]. maltose transport via PEP:Pyr PTS, periplasmatic, no gene assigned.
- L-malate [extracellular space] <=> L-malate [periplasm]. (S)-malate(2-) diffusion extracellular to periplasm, no gene assigned.
- 2 H+ [periplasm] + L-malate [periplasm] => 2 H+ [cytosol] + L-malate [cytosol]. Malate transport via proton symport (2 H), periplasmatic, no gene assigned.
- H+ [periplasm] + L-malate [periplasm] <=> H+ [cytosol] + L-malate [cytosol]. L-malate reversible transport via proton symport, periplasmatic, no gene assigned.
- D-Mannose 6-phosphate [extracellular space] <=> D-Mannose 6-phosphate [periplasm]. D-Mannose 6-phosphate diffusion extracellular to periplasm, no gene assigned.
- D-Mannose 6-phosphate [periplasm] + 2 phosphate [cytosol] => D-Mannose 6-phosphate [cytosol] + 2 phosphate [periplasm]. Mannose-6-phosphate transport via phosphate antiport, periplasmatic, no gene assigned.
- mannotriose (beta-1,4) [extracellular space] <=> mannotriose (beta-1,4) [periplasm]. mannotriose (beta-1,4) diffusion extracellular to periplasm, no gene assigned.
- ATP [cytosol] + H2O [cytosol] + mannotriose (beta-1,4) [periplasm] => ADP [cytosol] + H+ [cytosol] + mannotriose (beta-1,4) [cytosol] + phosphate [cytosol]. mannotriose transport via ABC transporter, periplasmatic, no gene assigned.
- D-Mannose [extracellular space] <=> D-Mannose [periplasm]. D-Mannose diffusion extracellular to periplasm, no gene assigned.
- ATP [cytosol] + H2O [cytosol] + D-Mannose [periplasm] => ADP [cytosol] + H+ [cytosol] + D-Mannose [cytosol] + phosphate [cytosol]. mannose transport via ABC transporter, periplasmatic, no gene assigned.
- D-Mannose [periplasm] + Phosphoenolpyruvate [cytosol] => D-Mannose 6-phosphate [cytosol] + Pyruvate [cytosol]. D-mannose transport via PEP:Pyr PTS, periplasmatic, no gene assigned.
- Midazolam-Glucuronide [extracellular space] <=> Midazolam-Glucuronide [periplasm]. Midazolam-Glucuronide diffusion extracellular to periplasm, no gene assigned.
- H+ [periplasm] + Midazolam-Glucuronide [periplasm] => H+ [cytosol] + Midazolam-Glucuronide [cytosol]. Glucuronate transport in via proton symport Midazolam-glucuronide, periplasmatic, no gene assigned.
- Midazolam Glucuronide [extracellular space] <=> Midazolam Glucuronide [periplasm]. Midazolam Glucuronide diffusion extracellular to periplasm, no gene assigned.
- H+ [periplasm] + Midazolam Glucuronide [periplasm] => H+ [cytosol] + Midazolam Glucuronide [cytosol]. Glucuronate transport in via proton symport Midazolam Glucuronide, periplasmatic, no gene assigned.
- Midazolam [cytosol] => Midazolam [periplasm]. beta-glucuronidase reaction product export Midazolam, periplasmatic, no gene assigned.
- Midazolam [extracellular space] <=> Midazolam [periplasm]. Midazolam diffusion extracellular to periplasm, no gene assigned.
- methanol [extracellular space] <=> methanol [periplasm]. methanol diffusion extracellular to periplasm, no gene assigned.
- methanol [periplasm] <=> methanol [cytosol]. Methanol Diffusion, periplasmatic, no gene assigned.
- L-methionyl-L-alanine [extracellular space] <=> L-methionyl-L-alanine [periplasm]. L-methionyl-L-alanine diffusion extracellular to periplasm, no gene assigned.
- ATP [cytosol] + H2O [cytosol] + L-methionyl-L-alanine [periplasm] => ADP [cytosol] + H+ [cytosol] + L-methionyl-L-alanine [cytosol] + phosphate [cytosol]. L-methionyl-L-alanine transport via ABC system, periplasmatic, no gene assigned.
- L-methionine-R-sulfoxide [extracellular space] <=> L-methionine-R-sulfoxide [periplasm]. L-methionine-R-sulfoxide diffusion extracellular to periplasm, no gene assigned.
- ATP [cytosol] + H2O [cytosol] + L-methionine-R-sulfoxide [periplasm] => ADP [cytosol] + H+ [cytosol] + L-methionine-R-sulfoxide [cytosol] + phosphate [cytosol]. L-methionine R-oxide transport via ABC system, periplasmatic, no gene assigned.
- L-Methionine Sulfoxide [extracellular space] <=> L-Methionine Sulfoxide [periplasm]. L-Methionine Sulfoxide diffusion extracellular to periplasm, no gene assigned.
- ATP [cytosol] + H2O [cytosol] + L-Methionine Sulfoxide [periplasm] => ADP [cytosol] + H+ [cytosol] + L-Methionine Sulfoxide [cytosol] + phosphate [cytosol]. L-methionine S-oxide transport via ABC system, periplasmatic, no gene assigned.
- D-Methionine [extracellular space] <=> D-Methionine [periplasm]. D-Methionine diffusion extracellular to periplasm, no gene assigned.
- ATP [cytosol] + H2O [cytosol] + D-Methionine [periplasm] => ADP [cytosol] + H+ [cytosol] + D-Methionine [cytosol] + phosphate [cytosol]. D-methionine transport via ABC system, periplasmatic, no gene assigned.
- L-methionine [extracellular space] <=> L-methionine [periplasm]. L-methionine diffusion extracellular to periplasm, no gene assigned.
- magnesium [extracellular space] <=> magnesium [periplasm]. magnesium diffusion extracellular to periplasm, no gene assigned.
- ATP [cytosol] + H2O [cytosol] + magnesium [periplasm] => ADP [cytosol] + H+ [cytosol] + magnesium [cytosol] + phosphate [cytosol]. magnesium transport via ABC system, periplasmatic, no gene assigned.
- magnesium [cytosol] <=> magnesium [periplasm]. magnesium transport in/out via permease (no H+), periplasmatic, no gene assigned.
- Misonidazole Glucuronide [extracellular space] <=> Misonidazole Glucuronide [periplasm]. Misonidazole Glucuronide diffusion extracellular to periplasm, no gene assigned.
- H+ [periplasm] + Misonidazole Glucuronide [periplasm] => H+ [cytosol] + Misonidazole Glucuronide [cytosol]. Glucuronate transport in via proton symport Misonidazole Glucuronide, periplasmatic, no gene assigned.
- Misonidazole [cytosol] => Misonidazole [periplasm]. beta-glucuronidase reaction product export Misonidazole, periplasmatic, no gene assigned.
- Misonidazole [extracellular space] <=> Misonidazole [periplasm]. Misonidazole diffusion extracellular to periplasm, no gene assigned.
- Menaquinone 8 [cytosol] <=> Menaquinone 8 [periplasm]. Menaquinone Secretion/ Uptake (Menaquinone 8), periplasmatic, no gene assigned.
- Menaquinone 8 [extracellular space] <=> Menaquinone 8 [periplasm]. Menaquinone 8 diffusion extracellular to periplasm, no gene assigned.
- Mn2+ [extracellular space] <=> Mn2+ [periplasm]. Mn2+ diffusion extracellular to periplasm, no gene assigned.
- ATP [cytosol] + H2O [cytosol] + Mn2+ [periplasm] => ADP [cytosol] + H+ [cytosol] + Mn2+ [cytosol] + phosphate [cytosol]. manganese transport via ABC system, periplasmatic, no gene assigned.
- H+ [periplasm] + Mn2+ [periplasm] => H+ [cytosol] + Mn2+ [cytosol]. manganese transport in via proton symport, periplasmatic, no gene assigned.
- D-Mannitol [extracellular space] <=> D-Mannitol [periplasm]. D-Mannitol diffusion extracellular to periplasm, no gene assigned.
- D-Mannitol [periplasm] + Phosphoenolpyruvate [cytosol] => D-Mannitol 1-phosphate [cytosol] + Pyruvate [cytosol]. mannitol transport via PEP:Pyr PTS, periplasmatic, no gene assigned.
- 3-(n-Morpholino)Propanesulfonic Acid [extracellular space] <=> 3-(n-Morpholino)Propanesulfonic Acid [periplasm]. 3-(n-Morpholino)Propanesulfonic Acid diffusion extracellular to periplasm, no gene assigned.

Subsystem: Transport, periplasmatic